Lactobacillus farciminis KCTC 3681 (Tjmoutinho/Lactobacillus): Inositol phosphate metabolism
Organism: Companilactobacillus farciminis KCTC 3681 = DSM 20184
3 reactions and 3 genes.
The model file names no subsystems; reactions are grouped by the subsystem or pathway that their identifiers have in BiGG, VMH, KEGG or MetaCyc, so a group may be only a fragment of its pathway.

1. 1D-myo-Inositol 1-phosphate phosphohydrolase (rxn00881_c), EC 3.1.3.25
   H2O + Inositol 1-phosphate => Phosphate + L-Inositol  (cytosol)
   Genes: 936140_._3_._peg_._1653

2. ATP:1D-myo-inositol-1,3,4,6-tetrakisphosphate 5-phosphotransferase (rxn02489_c), EC 2.7.1.140
   ATP + Inositol 1,3,4,6-tetrakisphosphate <=> ADP + Inositol 1,3,4,5,6-pentakisphosphate  (cytosol)
   Genes: 936140_._3_._peg_._1559 or 936140_._3_._peg_._791

3. 1D-myo-Inositol 4-phosphate phosphohydrolase (rxn00882_c), EC 3.1.3.25
   H2O + Inositol 4-phosphate => Phosphate + L-Inositol  (cytosol)
   Genes: 936140_._3_._peg_._1653

Genes: 936140_._3_._peg_._1653, 936140_._3_._peg_._1559, 936140_._3_._peg_._791